One subsystem of CFT073 (PaulineGHG/aucomana), a genome-scale metabolic model of an organism or community that the file does not name: 3 reactions and 3 genes.

1. 6-Phospho-2-dehydro-D-gluconate:NAD+ 2-oxidoreductase
   2-dehydro-6-phospho-D-gluconate + NAD(P)H + H+ → D-gluconate 6-phosphate + NAD(P)+  (cytosol)
   Genes: c2556

2. D-Glucono-1,5-lactone lactonohydrolase
   D-glucono-1,5-lactone + H2O → H+ + D-gluconate  (cytosol)

3. Glucose dehydrogenase
   a ubiquinone [cytosol] + D-glucopyranose [extracellular] → an ubiquinol [cytosol] + D-glucono-1,5-lactone [extracellular]
   Genes: (c0922) or (c0153)

Subsystem: glucose degradation (oxidative)